# Cardiolipin Biosynthesis CL(20:5(5Z,8Z,11Z,14Z,17Z)/18:1(9Z)/16:0/18:2(9Z,12Z)) (SMP0700133)

Organism: Rattus norvegicus
Category: Metabolite Pathway / Metabolic
Propagated by homology from SMP0241073

## Summary
Cardiolipin (CL) is an important component of the inner mitochondrial membrane where it constitutes about 20% of the total lipid composition. It is essential for the optimal function of numerous enzymes that are involved in mitochondrial energy metabolism (Wikipedia). Cardiolipin biosynthesis occurs mainly in the mitochondria, but there also exists an alternative synthesis route for CDP-diacylglycerol that takes place in the endoplasmic reticulum. This second route may supplement this pathway. All membrane-localized enzymes are coloured dark green in the image. First, dihydroxyacetone phosphate (or glycerone phosphate) from glycolysis is used by the cytosolic enzyme glycerol-3-phosphate dehydrogenase [NAD(+)] to synthesize sn-glycerol 3-phosphate. Second, the mitochondrial outer membrane enzyme glycerol-3-phosphate acyltransferase esterifies an acyl-group to the sn-1 position of sn-glycerol 3-phosphate to form 1-acyl-sn-glycerol 3-phosphate (lysophosphatidic acid or LPA). Third, the enzyme 1-acyl-sn-glycerol-3-phosphate acyltransferase converts LPA into phosphatidic acid (PA or 1,2-diacyl-sn-glycerol 3-phosphate) by esterifying an acyl-group to the sn-2 position of the glycerol backbone. PA is then transferred to the inner mitochondrial membrane to continue cardiolipin synthesis. Fourth, magnesium-dependent phosphatidate cytidylyltransferase catalyzes the conversion of PA into CDP-diacylglycerol. Fifth, CDP-diacylglycerol--glycerol-3-phosphate 3-phosphatidyltransferase synthesizes phosphatidylglycerophosphate (PGP). Sixth, phosphatidylglycerophosphatase and protein-tyrosine phosphatase dephosphorylates PGP to form phosphatidylglycerol (PG). Last, cardiolipin synthase catalyzes the synthesis of cardiolipin by transferring a phosphatidyl group from a second CDP-diacylglycerol to PG. It requires a divalent metal cation cofactor.

## References
PMID 15057822, PMID 22673903, PMID 15489334, PMID 15632090